Ubiquinone and other terpenoid-quinone biosynthesis in Aliivibrio salmonicida
Subsystem of Aliivibrio_salmonicida_A_NWS_MAG_00012__testmultiplegenomes.RAST.fbamodel (TheMEMOLab/SalmonMicrobialGenomeAtlas_SMGA), a genome-scale metabolic model of Aliivibrio salmonicida. It holds 17 reactions and 18 genes.
The model file names no subsystems; reactions are grouped by the subsystem or pathway that their identifiers have in BiGG, VMH, KEGG or MetaCyc, so a group may be only a fragment of its pathway.

- 2-Oxoglutarate + L-Tyrosine ⇌ L-Glutamate + p-hydroxyphenylpyruvate in the cytosol_0. L-Tyrosine:2-oxoglutarate aminotransferase (EC 2.6.1.1, 2.6.1.5, 2.6.1.57), encoded by Aliivibrio_salmonicida_A_NWS_MAG_00012__testmultiplegenomes.RAST.CDS.527 or Aliivibrio_salmonicida_A_NWS_MAG_00012__testmultiplegenomes.RAST.CDS.486 or Aliivibrio_salmonicida_A_NWS_MAG_00012__testmultiplegenomes.RAST.CDS.1087 or Aliivibrio_salmonicida_A_NWS_MAG_00012__testmultiplegenomes.RAST.CDS.2373.
- Chorismate → Pyruvate + 4-Hydroxybenzoate in the cytosol_0. chorismate pyruvate-lyase (4-hydroxybenzoate-forming) (EC 4.1.3.40), encoded by Aliivibrio_salmonicida_A_NWS_MAG_00012__testmultiplegenomes.RAST.CDS.453.
- 4-Hydroxybenzoate + Solanesyl diphosphate → PPi + H+ + Nonaprenyl-4-hydroxybenzoate in the cytosol_0. solanesyl-diphosphate:4-hydroxybenzoate nonaprenyltransferase (EC 2.5.1.39), encoded by Aliivibrio_salmonicida_A_NWS_MAG_00012__testmultiplegenomes.RAST.CDS.452.
- 4-Hydroxybenzoate + Farnesylfarnesylgeraniol → PPi + H+ + 3-Octaprenyl-4-hydroxybenzoate in the cytosol_0. all trans octaprenyl diphosphate 4 hydroxybenzoate 3 octaprenyltransferase (EC 2.5.1.-, 2.5.1.39), encoded by Aliivibrio_salmonicida_A_NWS_MAG_00012__testmultiplegenomes.RAST.CDS.452.
- H+ + 3-Octaprenyl-4-hydroxybenzoate → CO2 + 2-Octaprenylphenol in the cytosol_0. 3 octaprenyl 4 hydroxybenzoate carboxy lyase (EC 4.1.1.-), encoded by Aliivibrio_salmonicida_A_NWS_MAG_00012__testmultiplegenomes.RAST.CDS.1359.
- NADPH + O2 + H+ + 2-Octaprenylphenol → H2O + NADP + 2-Octaprenyl-6-hydroxyphenol in the cytosol_0. rxn03394 (EC 1.14.13.-), encoded by Aliivibrio_salmonicida_A_NWS_MAG_00012__testmultiplegenomes.RAST.CDS.785.
- S-Adenosyl-L-methionine + 2-Octaprenyl-6-hydroxyphenol ⇌ S-Adenosyl-homocysteine + H+ + 2-Octaprenyl-6-methoxyphenol in the cytosol_0. S adenosyl L methionine 3 all trans octaprenylbenzene 1 2 diol 2 O methyltransferase (EC 2.1.1.222), encoded by Aliivibrio_salmonicida_A_NWS_MAG_00012__testmultiplegenomes.RAST.CDS.2313 or Aliivibrio_salmonicida_A_NWS_MAG_00012__testmultiplegenomes.RAST.CDS.2313.
- S-Adenosyl-L-methionine + 2-Octaprenyl-3-methyl-5-hydroxy-6-methoxy-1,4-benzoquinone ⇌ S-Adenosyl-homocysteine + H+ + Ubiquinone-8 in the cytosol_0. 3-demethylubiquinone-9 3-o-methyltransferase (EC 2.1.1.64), encoded by Aliivibrio_salmonicida_A_NWS_MAG_00012__testmultiplegenomes.RAST.CDS.2313 or Aliivibrio_salmonicida_A_NWS_MAG_00012__testmultiplegenomes.RAST.CDS.2313.
- NADPH + O2 + 2-Octaprenyl-6-methoxyphenol → H2O + NADP + H+ + 2-Octaprenyl-6-methoxy-1,4-benzoquinone in the cytosol_0. rxn03396 (EC 1.14.13.-), encoded by Aliivibrio_salmonicida_A_NWS_MAG_00012__testmultiplegenomes.RAST.CDS.784.
- S-Adenosyl-L-methionine + 2-Octaprenyl-6-methoxy-1,4-benzoquinone → S-Adenosyl-homocysteine + H+ + 2-Octaprenyl-3-methyl-6-methoxy-1,4-benzoquinone in the cytosol_0. rxn03397_c0 (EC 2.1.1.201), encoded by Aliivibrio_salmonicida_A_NWS_MAG_00012__testmultiplegenomes.RAST.CDS.1800.
- NADPH + O2 + H+ + 2-Octaprenyl-3-methyl-6-methoxy-1,4-benzoquinone → H2O + NADP + 2-Octaprenyl-3-methyl-5-hydroxy-6-methoxy-1,4-benzoquinone in the cytosol_0. 2 Octaprenyl 3 methyl 6 methoxy 1 4 benzoquinone NADPH2 oxygen oxidoreductase (EC 1.14.13.-), encoded by Aliivibrio_salmonicida_A_NWS_MAG_00012__testmultiplegenomes.RAST.CDS.2193.
- Chorismate ⇌ Isochorismate in the cytosol_0. Chorismate hydroxymutase (EC 5.4.4.2, 5.4.99.6), encoded by Aliivibrio_salmonicida_A_NWS_MAG_00012__testmultiplegenomes.RAST.CDS.217 or Aliivibrio_salmonicida_A_NWS_MAG_00012__testmultiplegenomes.RAST.CDS.217.
- 2-Oxoglutarate + H+ + Isochorismate → CO2 + 2-Succinyl-5-enolpyruvyl-6-hydroxy-3-cyclohexene-1-carboxylate in the cytosol_0. 2 succinyl 5 enolpyruvyl 6 hydroxy 3 cyclohexene 1 carboxylate synthase (EC 2.2.1.9), encoded by Aliivibrio_salmonicida_A_NWS_MAG_00012__testmultiplegenomes.RAST.CDS.218.
- 2-Succinyl-5-enolpyruvyl-6-hydroxy-3-cyclohexene-1-carboxylate → Pyruvate + SHCHC in the cytosol_0. 2-succinyl-6-hydroxy-2,4-cyclohexadiene-1-carboxylate synthase (EC 4.2.99.20), encoded by Aliivibrio_salmonicida_A_NWS_MAG_00012__testmultiplegenomes.RAST.CDS.219.
- SHCHC → H2O + Succinylbenzoate in the cytosol_0. 1R 6R 6 hydroxy 2 succinylcyclohexa 2 4 diene 1 carboxylate hydrolyase 2 succinylbenzoate forming (EC 4.2.1.113), encoded by Aliivibrio_salmonicida_A_NWS_MAG_00012__testmultiplegenomes.RAST.CDS.221.
- ATP + CoA + Succinylbenzoate → PPi + AMP + H+ + Succinylbenzoyl-CoA in the cytosol_0. O-Succinylbenzoate:CoA ligase (AMP-forming) (EC 6.2.1.26), encoded by Aliivibrio_salmonicida_A_NWS_MAG_00012__testmultiplegenomes.RAST.CDS.222.
- H+ + Succinylbenzoyl-CoA → H2O + 1,4-Dihydroxy-2-naphthoyl-CoA in the cytosol_0. 4 2 carboxyphenyl 4 oxobutanoyl CoA dehydratase cyclizing (EC 4.1.3.36), encoded by Aliivibrio_salmonicida_A_NWS_MAG_00012__testmultiplegenomes.RAST.CDS.220.